Organism: Homo sapiens
Category: Metabolite Pathway / Metabolic

Summary:
A triglyceride (TG, triacylglycerol, TAG, or triacylglyceride) is an ester derived from glycerol and three fatty acids. Triglycerides are the main constituents of body fat in humans and other animals, as well as vegetable fat. They are also present in the blood to enable the bidirectional transference of adipose fat and blood glucose from the liver, and are a major component of human skin oils. (Wikipedia) De novo biosynthesis of triglycerides is also known as the phosphatidic acid pathway, and it is mainly associated with the liver and adipose tissue. All membrane-localized enzymes are coloured dark green in the image. First, dihydroxyacetone phosphate (or glycerone phosphate) from glycolysis is used by the cytosolic enzyme glycerol-3-phosphate dehydrogenase [NAD(+)] to synthesize sn-glycerol 3-phosphate. Second, the mitochondrial outer membrane enzyme glycerol-3-phosphate acyltransferase esterifies an acyl-group to the sn-1 position of sn-glycerol 3-phosphate to form 1-acyl-sn-glycerol 3-phosphate (lysophosphatidic acid or LPA). The next three steps are localized to the endoplasmic reticulum membrane. The enzyme 1-acyl-sn-glycerol-3-phosphate acyltransferase converts LPA into phosphatidic acid (1,2-diacyl-sn-glycerol 3-phosphate) by esterifying an acyl-group to the sn-2 position of the glycerol backbone. Next, magnesium-dependent phosphatidate phosphatase catalyzes the conversion of phosphatidic acid into diacylglycerol. Last, the enzyme diacylglycerol O-acyltransferase synthesizes triacylglycerol from diacylglycerol and a fatty acyl-CoA.

Steps:
1. NADH + Dihydroxyacetone phosphate + Hydrogen Ion => NAD + Glycerol 3-phosphate; catalyst: Glycerol-3-phosphate dehydrogenase [NAD(+)], cytoplasmic (GPD1)
2. Eicosanoyl-CoA + Glycerol 3-phosphate => Coenzyme A + LPA(20:0/0:0); catalyst: Glycerol-3-phosphate acyltransferase 1, mitochondrial (GPAM)
3. LPA(20:0/0:0) + Isononadecanoyl-CoA => Coenzyme A + PA(20:0/i-19:0); catalyst: 1-acyl-sn-glycerol-3-phosphate acyltransferase alpha (AGPAT1)
4. PA(20:0/i-19:0) + Water => Phosphate + DG(20:0/i-19:0/0:0); catalyst: Phosphatidate phosphatase LPIN1 (LPIN1)
5. Lauroyl-CoA + DG(20:0/i-19:0/0:0) => Coenzyme A + TG(20:0/i-19:0/12:0); catalyst: Diacylglycerol O-acyltransferase 1 (DGAT1)

Linked pathways:
Glycolysis via Dihydroxyacetone phosphate

Proteins:
Glycerol-3-phosphate acyltransferase 1, mitochondrial (GPAM, Q9HCL2); Glycerol-3-phosphate dehydrogenase [NAD(+)], cytoplasmic (GPD1, P21695); 1-acyl-sn-glycerol-3-phosphate acyltransferase alpha (AGPAT1, Q99943); Diacylglycerol O-acyltransferase 1 (DGAT1, O75907); Phosphatidate phosphatase LPIN1 (LPIN1, Q14693)

Metabolites:
Coenzyme A; DG(20:0/i-19:0/0:0); Dihydroxyacetone phosphate; Eicosanoyl-CoA; Glycerol 3-phosphate; Hydrogen Ion; Isononadecanoyl-CoA; LPA(20:0/0:0); Lauroyl-CoA; NAD; NADH; PA(20:0/i-19:0); Phosphate; TG(20:0/i-19:0/12:0); Water

References:
PMID 18238778, PMID 21873652, PMID 16214399, PMID 8944226, PMID 24549054, PMID 7772607, PMID 14702039, PMID 17974005

Pathway: De Novo Triacylglycerol Biosynthesis TG(20:0/i-19:0/12:0) (SMP0034274, PW035176)